AGORA2 Salmonella enterica subsp enterica serovar Heidelberg str 41563: Cholesterol metabolism
Organism: Salmonella enterica subsp enterica serovar Heidelberg str 41563
5 reactions and 6 genes.

- Dimethylallyl diphosphate + Isopentenyl diphosphate => Geranyl diphosphate + Diphosphate in the cytosol. Dimethylallyltranstransferase (EC 2.5.1.1), encoded by (WP_001047354.1 or SEEH1563_RS28910) and unknown genes and (SEEH1563_RS34080 or WP_000348076.1). Rhea 22411; KEGG R01658; MetaNetX MNXR97512.
- Geranyl diphosphate + Isopentenyl diphosphate => Farnesyl diphosphate + Diphosphate in the cytosol. Geranyltranstransferase (EC 2.5.1.10), encoded by ((SEEH1563_RS28910 or WP_001047354.1) and (WP_000348076.1 or SEEH1563_RS34080) and unknown genes or (SEEH1563_RS34080 or WP_000348076.1). Rhea 19364; KEGG R02003; MetaNetX MNXR99634.
- Farnesyl diphosphate + Isopentenyl diphosphate => 2-trans,6-trans,10-trans-geranylgeranyl diphosphate(3-) + Diphosphate in the cytosol. Farnesyltranstransferase (EC 2.5.1.29), encoded by SEEH1563_RS28910 or WP_001047354.1. MetaNetX MNXR55435.
- Farnesyl diphosphate + Isopentenyl diphosphate => Diphosphate + trans,trans,cis-Geranylgeranyl diphosphate in the cytosol. Farnesyltranstransferase (Trans, Trans, Cis-Geranylgeranyl Diphosphate-Generating) (EC 2.5.1.-), encoded by SEEH1563_RS44350. MetaNetX MNXR99666.
- H+ + NADH + O2 + squalene => (S)-2,3-epoxysqualene + H2O + NAD+ in the cytosol. Squalene epoxidase (nad[c]), encoded by WP_000826818.1. MetaNetX MNXR4898.